One subsystem of B_fragilis_NCTC9343 (cumbof/muODE), a genome-scale metabolic model of an organism or community that the file does not name: 90 reactions and 14 genes.

reaction | equation | compartment | EC | gene rule | PMID
L-Leucine:2-oxoglutarate aminotransferase | 2-Oxoglutarate + L-Leucine ⇌ L-Glutamate + 4MOP | cytosol | 2.6.1.42 | NC_003228_3_3707 | -
L-Valine:2-oxoglutarate aminotransferase | 2-Oxoglutarate + L-Valine ⇌ L-Glutamate + 3-Methyl-2-oxobutanoate | cytosol | 2.6.1.42 | NC_003228_3_3707 | -
L-Isoleucine:2-oxoglutarate aminotransferase | 2-Oxoglutarate + L-Isoleucine ⇌ L-Glutamate + 3MOP | cytosol | 2.6.1.42 | NC_003228_3_3707 | -
(S)-3-methyl-2-oxopentanoate:NAD+ 2-oxidoreductase (CoA-methylbutanoylating) | NAD + CoA + 3MOP → CO2 + NADH + 2-Methylbutyryl-CoA | cytosol | 1.2.1.25 | NC_003228_3_1535 or NC_003228_3_1536 | -
3-methyl-2-oxobutanoate:NAD+ oxidoreductase (CoA-mehtylpropanoylating) | NAD + CoA + 3-Methyl-2-oxobutanoate → CO2 + NADH + Isobutyryl-CoA | cytosol | 1.2.1.25 | NC_003228_3_1535 or NC_003228_3_1536 | -
4-methyl-2-oxopentanoate:NAD+ oxidoreductase (CoA-mehtylpropanoylating) | NAD + CoA + 4MOP → CO2 + NADH + Isovaleryl-CoA | cytosol | 1.2.1.25 | NC_003228_3_1535 or NC_003228_3_1536 | -
Dodecanoyl-[acyl-carrier protein]:malonyl-CoA C-acyltransferase(decarboxylating, oxoacyl- and enoyl-reducing) | H+ + NADH + (2E)-Dodecenoyl-[acp] → NAD + Dodecanoyl-ACP | cytosol | 2.3.1.85, 2.3.1.86 | NC_003228_3_1323 or NC_003228_3_305 or NC_003228_3_4193 or NC_003228_3_453 | -
dodecanoyl-[acyl-carrier-protein]:malonyl-[acyl-carrier-protein] C-acyltransferase (decarboxylating) | H+ + Dodecanoyl-ACP + Malonyl-acyl-carrierprotein- → CO2 + 3-oxotetradecanoyl-acp + ACP | cytosol | 2.3.1.85, 2.3.1.86 | NC_003228_3_167 or NC_003228_3_2978 or NC_003228_3_305 or NC_003228_3_3833 or NC_003228_3_4193 or NC_003228_3_453 | -
(3R)-3-Hydroxytetradecanoyl-[acyl-carrier-protein]:NADP+ oxidoreductase | NADP + HMA ⇌ H+ + NADPH + 3-oxotetradecanoyl-acp | cytosol | 2.3.1.85, 2.3.1.86 | NC_003228_3_305 or NC_003228_3_4193 or NC_003228_3_453 | -
Dodecanoyl-[acyl-carrier-protein] hydrolase | H2O + Dodecanoyl-ACP → H+ + ACP + ddca | cytosol | 3.1.2.21 | NC_003228_3_1211 or NC_003228_3_1995 or NC_003228_3_3795 | -
(3R)-3-Hydroxybutanoyl-[acyl-carrier-protein] hydro-lyase | (R)-3-Hydroxybutanoyl-[acyl-carrier protein] → H2O + But-2-enoyl-[acyl-carrier protein] | cytosol | 4.2.1.59 | NC_003228_3_789 | -
Butyryl-[acyl-carrier protein]:malonyl-CoA C-acyltransferase(decarboxylating, oxoacyl- and enoyl-reducing) | H+ + NADH + But-2-enoyl-[acyl-carrier protein] → NAD + Butyryl-ACP | cytosol | 2.3.1.85, 2.3.1.86 | NC_003228_3_1323 or NC_003228_3_305 or NC_003228_3_4193 or NC_003228_3_453 | -
butyryl-[acyl-carrier protein]:malonyl-[acyl-carrier-protein] C-acyltransferase (decarboxylating) | H+ + Butyryl-ACP + Malonyl-acyl-carrierprotein- → CO2 + 3-Oxohexanoyl-[acp] + ACP | cytosol | 2.3.1.85, 2.3.1.86 | NC_003228_3_167 or NC_003228_3_2978 or NC_003228_3_305 or NC_003228_3_3833 or NC_003228_3_4193 or NC_003228_3_453 | -
(3R)-3-Hydroxyhexanoyl-[acyl-carrier-protein]:NADP+ oxidoreductase | NADP + D-3-Hydroxyhexanoyl-[acp] ⇌ H+ + NADPH + 3-Oxohexanoyl-[acp] | cytosol | 2.3.1.85, 2.3.1.86 | NC_003228_3_305 or NC_003228_3_4193 or NC_003228_3_453 | -
Butyryl-[acyl-carrier protein]:malonyl-CoA C-acyltransferase(decarboxylating, oxoacyl- and enoyl-reducing and thioester-hydrolysing) | H+ + NADPH + But-2-enoyl-[acyl-carrier protein] → NADP + Butyryl-ACP | cytosol | 1.3.1.10, 1.3.1.104, 1.3.1.39 | NC_003228_3_1323 | -
3-hydroxyacyl-[acyl-carrier-protein] dehydratase (n-C4:0) | (R)-3-Hydroxyacyl-[acyl-carrier protein] ⇌ H2O + But-2-enoyl-[acyl-carrier protein] | cytosol | 4.2.1.59 | NC_003228_3_789 | -
(3R)-3-Hydroxybutanoyl-[acyl-carrier-protein] hydro-lyase | D-3-Hydroxyhexanoyl-[acp] ⇌ H2O + (2E)-Hexenoyl-[acp] | cytosol | 2.3.1.85, 2.3.1.86 | NC_003228_3_305 or NC_003228_3_4193 or NC_003228_3_453 or NC_003228_3_789 | -
Hexanoyl-[acyl-carrier protein]:malonyl-CoA C-acyltransferase(decarboxylating, oxoacyl- and enoyl-reducing) | H+ + NADH + (2E)-Hexenoyl-[acp] → NAD + Hexanoyl-ACP | cytosol | 2.3.1.85, 2.3.1.86 | NC_003228_3_1323 or NC_003228_3_305 or NC_003228_3_4193 or NC_003228_3_453 | -
hexanoyl-[acyl-carrier protein]:malonyl-[acyl-carrier-protein] C-acyltransferase (decarboxylating) | H+ + Hexanoyl-ACP + Malonyl-acyl-carrierprotein- → CO2 + 3-oxooctanoyl-acp + ACP | cytosol | 2.3.1.85, 2.3.1.86 | NC_003228_3_167 or NC_003228_3_2978 or NC_003228_3_305 or NC_003228_3_3833 or NC_003228_3_4193 or NC_003228_3_453 | -
(3R)-3-Hydroxyoctanoyl-[acyl-carrier-protein]:NADP+ oxidoreductase | NADP + (R)-3-Hydroxyoctanoyl-[acyl-carrier protein] ⇌ H+ + NADPH + 3-oxooctanoyl-acp | cytosol | 2.3.1.85, 2.3.1.86 | NC_003228_3_305 or NC_003228_3_4193 or NC_003228_3_453 | -
Hexanoyl-[acyl-carrier protein]:oxoacyl- and enoyl-reducing and thioester-hydrolysing) | H+ + NADPH + (2E)-Hexenoyl-[acp] → NADP + Hexanoyl-ACP | cytosol | 2.3.1.85, 2.3.1.86 | NC_003228_3_1323 or NC_003228_3_305 or NC_003228_3_4193 or NC_003228_3_453 | -
(3R)-3-Hydroxypalmitoyl-[acyl-carrier-protein] hydro-lyase | R-3-hydroxypalmitoyl-acyl-carrierprotein- ⇌ H2O + (2E)-Hexadecenoyl-[acp] | cytosol | 2.3.1.85, 2.3.1.86 | NC_003228_3_305 or NC_003228_3_4193 or NC_003228_3_453 or NC_003228_3_789 | -
Hexadecanoyl-[acyl-carrier protein]:malonyl-CoA C-acyltransferase(decarboxylating, oxoacyl- and enoyl-reducing) | H+ + NADH + (2E)-Hexadecenoyl-[acp] → NAD + hexadecanoyl-acp | cytosol | 2.3.1.85, 2.3.1.86 | NC_003228_3_1323 or NC_003228_3_305 or NC_003228_3_4193 or NC_003228_3_453 | -
Hexadecanoyl-[acyl-carrier protein:malonyl-CoA C-acyltransferase(decarboxylating, oxoacyl- and enoyl-reducing and thioester-hydrolysing) | H+ + NADPH + (2E)-Hexadecenoyl-[acp] → NADP + hexadecanoyl-acp | cytosol | 2.3.1.85, 2.3.1.86 | NC_003228_3_1323 or NC_003228_3_305 or NC_003228_3_4193 or NC_003228_3_453 | -
trans hexadecenoyl-[acp] reductase | H+ + NADH + (2E)-Hexadecenoyl-[acp] → NAD + Palmitoyl-ACP | cytosol | 1.3.1.9 | NC_003228_3_1323 | -
trans hexadecenoyl-[acp] reductase (NADPH, B-specific) | H+ + NADPH + (2E)-Hexadecenoyl-[acp] ⇌ NADP + Palmitoyl-ACP | cytosol | 1.3.1.10, 1.3.1.104, 1.3.1.39 | NC_003228_3_1323 | -
(3R)-3-Hydroxybutanoyl-[acyl-carrier-protein] hydro-lyase | (R)-3-Hydroxyoctanoyl-[acyl-carrier protein] → H2O + (2E)-Octenoyl-[acp] | cytosol | 2.3.1.85, 2.3.1.86 | NC_003228_3_305 or NC_003228_3_4193 or NC_003228_3_453 or NC_003228_3_789 | -
Octanoyl-[acyl-carrier protein]:malonyl-CoA C-acyltransferase(decarboxylating, oxoacyl- and enoyl-reducing) | H+ + NADH + (2E)-Octenoyl-[acp] → NAD + Octanoyl-ACP | cytosol | 2.3.1.85, 2.3.1.86 | NC_003228_3_1323 or NC_003228_3_305 or NC_003228_3_4193 or NC_003228_3_453 | -
Octanoyl-[acyl-carrier protein]:malonyl-[acyl-carrier-protein] C-acyltransferase (decarboxylating) | H+ + Octanoyl-ACP + Malonyl-acyl-carrierprotein- → CO2 + 3-oxodecanoyl-acp + ACP | cytosol | 2.3.1.85, 2.3.1.86 | NC_003228_3_167 or NC_003228_3_2978 or NC_003228_3_305 or NC_003228_3_3833 or NC_003228_3_4193 or NC_003228_3_453 | -
(3R)-3-Hydroxydecanoyl-[acyl-carrier-protein]:NADP+ oxidoreductase | H+ + NADPH + 3-oxodecanoyl-acp → NADP + (R)-3-Hydroxydecanoyl-[acyl-carrier protein] | cytosol | 2.3.1.85, 2.3.1.86 | NC_003228_3_305 or NC_003228_3_4193 or NC_003228_3_453 | -
(3R)-3-Hydroxybutanoyl-[acyl-carrier-protein] hydro-lyase | (R)-3-Hydroxydecanoyl-[acyl-carrier protein] ⇌ H2O + (2E)-Decenoyl-[acp] | cytosol | 2.3.1.85, 2.3.1.86 | NC_003228_3_305 or NC_003228_3_4193 or NC_003228_3_453 or NC_003228_3_789 | -
Decanoyl-[acyl-carrier protein]:malonyl-CoA C-acyltransferase(decarboxylating, oxoacyl- and enoyl-reducing) | H+ + NADH + (2E)-Decenoyl-[acp] → NAD + Decanoyl-ACP | cytosol | 2.3.1.85, 2.3.1.86 | NC_003228_3_1323 or NC_003228_3_305 or NC_003228_3_4193 or NC_003228_3_453 | -
Decanoyl-[acyl-carrier protein]:malonyl-[acyl-carrier-protein] C-acyltransferase (decarboxylating) | H+ + Decanoyl-ACP + Malonyl-acyl-carrierprotein- → CO2 + 3-oxododecanoyl-acp + ACP | cytosol | 2.3.1.85, 2.3.1.86 | NC_003228_3_167 or NC_003228_3_2978 or NC_003228_3_305 or NC_003228_3_3833 or NC_003228_3_4193 or NC_003228_3_453 | -
(3R)-3-Hydroxydodecanoyl-[acyl-carrier-protein]:NADP+ oxidoreductase | NADP + D-3-Hydroxydodecanoyl-[acp] ⇌ H+ + NADPH + 3-oxododecanoyl-acp | cytosol | 2.3.1.85, 2.3.1.86 | NC_003228_3_305 or NC_003228_3_4193 or NC_003228_3_453 | -
fatty-acyl-ACP hydrolase | H2O + Decanoyl-ACP → H+ + ACP + Decanoate | cytosol | 3.1.2.14 | - | -
Decanoyl-[acyl-carrier protein]:malonyl-CoA C-acyltransferase(decarboxylating, oxoacyl- and enoyl-reducing and thioester-hydrolysing) | H+ + NADPH + (2E)-Decenoyl-[acp] → NADP + Decanoyl-ACP | cytosol | 2.3.1.85, 2.3.1.86 | NC_003228_3_1323 or NC_003228_3_305 or NC_003228_3_4193 or NC_003228_3_453 | -
fatty-acyl-ACP hydrolase | H2O + Octanoyl-ACP → H+ + ACP + octanoate | cytosol | 3.1.2.14 | - | -
Octanoyl-[acyl-carrier protein]:malonyl-CoA C-acyltransferase(decarboxylating, oxoacyl- and enoyl-reducing and thioester-hydrolysing) | H+ + NADPH + (2E)-Octenoyl-[acp] → NADP + Octanoyl-ACP | cytosol | 2.3.1.85, 2.3.1.86 | NC_003228_3_1323 or NC_003228_3_305 or NC_003228_3_4193 or NC_003228_3_453 | -
(3R)-3-Hydroxypalmitoyl-[acyl-carrier-protein] hydro-lyase | HMA ⇌ H2O + (2E)-Tetradecenoyl-[acp] | cytosol | 2.3.1.85, 2.3.1.86 | NC_003228_3_305 or NC_003228_3_4193 or NC_003228_3_453 or NC_003228_3_789 | -
Tetradecanoyl-[acyl-carrier protein]:malonyl-CoA C-acyltransferase(decarboxylating, oxoacyl- and enoyl-reducing) | H+ + NADH + (2E)-Tetradecenoyl-[acp] → NAD + Myristoyl-ACP | cytosol | 2.3.1.85, 2.3.1.86 | NC_003228_3_1323 or NC_003228_3_305 or NC_003228_3_4193 or NC_003228_3_453 | -
Tetradecanoyl-[acyl-carrier protein]:malonyl-[acyl-carrier-protein] C-acyltransferase (decarboxylating) | H+ + Myristoyl-ACP + Malonyl-acyl-carrierprotein- → CO2 + 3-oxohexadecanoyl-acp + ACP | cytosol | 2.3.1.85, 2.3.1.86 | NC_003228_3_167 or NC_003228_3_2978 or NC_003228_3_305 or NC_003228_3_3833 or NC_003228_3_4193 or NC_003228_3_453 | -
(3R)-3-Hydroxypalmitoyl-[acyl-carrier-protein]:NADP+ oxidoreductase | NADP + R-3-hydroxypalmitoyl-acyl-carrierprotein- ⇌ H+ + NADPH + 3-oxohexadecanoyl-acp | cytosol | 2.3.1.85, 2.3.1.86 | NC_003228_3_305 or NC_003228_3_4193 or NC_003228_3_453 | -
fatty-acyl-ACP hydrolase | H2O + Myristoyl-ACP → H+ + ACP + Myristic acid | cytosol | 3.1.2.14 | - | -
Tetradecanoyl-[acyl-carrier protein]:malonyl-CoA C-acyltransferase(decarboxylating, oxoacyl- and enoyl-reducing and thioester-hydrolysing) | H+ + NADPH + (2E)-Tetradecenoyl-[acp] → NADP + Myristoyl-ACP | cytosol | 2.3.1.85, 2.3.1.86 | NC_003228_3_1323 or NC_003228_3_305 or NC_003228_3_4193 or NC_003228_3_453 | -
(3R)-3-Hydroxybutanoyl-[acyl-carrier protein]:NADP+ oxidoreductase | NADP + (R)-3-Hydroxybutanoyl-[acyl-carrier protein] ⇌ H+ + NADPH + Acetoacetyl-ACP | cytosol | 2.3.1.85, 2.3.1.86 | NC_003228_3_305 or NC_003228_3_4193 or NC_003228_3_453 | -
Acyl-[acyl-carrier-protein]:malonyl-[acyl-carrier-protein] C-acyltransferase (decarboxylating) | H+ + Malonyl-acyl-carrierprotein- + Acetyl-ACP → CO2 + Acetoacetyl-ACP + ACP | cytosol | 2.3.1.85, 2.3.1.86 | NC_003228_3_167 or NC_003228_3_2978 or NC_003228_3_305 or NC_003228_3_3833 or NC_003228_3_4193 or NC_003228_3_453 | -
Dodecanoyl-[acyl-carrier protein]: malonyl-CoA C-acyltransferase(decarboxylating, oxoacyl- and enoyl-reducing and thioester-hydrolysing) | H+ + NADPH + (2E)-Dodecenoyl-[acp] → NADP + Dodecanoyl-ACP | cytosol | 2.3.1.85, 2.3.1.86 | NC_003228_3_1323 or NC_003228_3_305 or NC_003228_3_4193 or NC_003228_3_453 | -
4-methyl-3-oxo-hexanoyl-ACP:NADP+ oxidoreductase | H+ + NADPH + 4-methyl-3-oxo-hexanoyl-ACP ⇌ NADP + 4-methyl-3-hydroxy-hexanoyl-ACP | cytosol | 1.1.1.100 | - | -
6-methyl-3-oxo-octanoyl-ACP:NADP+ oxidoreductase | H+ + NADPH + 6-methyl-3-oxo-octanoyl-ACP ⇌ NADP + 6-methyl-3-hydroxy-octanoyl-ACP | cytosol | 1.1.1.100 | - | -
8-methyl-3-oxo-decanoyl-ACP:NADP+ oxidoreductase | H+ + NADPH + 8-methyl-3-oxo-decanoyl-ACP ⇌ NADP + 8-methyl-3-hydroxy-decanoyl-ACP | cytosol | 1.1.1.100 | - | -
10-methyl-3-oxo-dodecanoyl-ACP:NADP+ oxidoreductase | H+ + NADPH + 10-methyl-3-oxo-dodecanoyl-ACP ⇌ NADP + 10-methyl-3-hydroxy-dodecanoyl-ACP | cytosol | 1.1.1.100 | - | -
12-methyl-3-oxo-tetra-decanoyl-ACP:NADP+ oxidoreductase | H+ + NADPH + 12-methyl-3-oxo-tetra-decanoyl-ACP ⇌ NADP + 12-methyl-3-hydroxy-tetra-decanoyl-ACP | cytosol | 1.1.1.100 | - | -
14-methyl-3-oxo-hexa-decanoyl-ACP:NADP+ oxidoreductase | H+ + NADPH + 14-methyl-3-oxo-hexa-decanoyl-ACP ⇌ NADP + 14-methyl-3-hydroxy-hexa-decanoyl-ACP | cytosol | 1.1.1.100 | - | -
5-methyl-3-oxo-hexanoyl-ACP:NADP+ oxidoreductase | H+ + NADPH + 5-methyl-3-oxo-hexanoyl-ACP ⇌ NADP + 5-methyl-3-hydroxy-hexanoyl-ACP | cytosol | 1.1.1.100 | - | -
7-methyl-3-oxo-octanoyl-ACP:NADP+ oxidoreductase | H+ + NADPH + 7-methyl-3-oxo-octanoyl-ACP ⇌ NADP + 7-methyl-3-hydroxy-octanoyl-ACP | cytosol | 1.1.1.100 | - | -
9-methyl-3-oxo-decanoyl-ACP:NADP+ oxidoreductase | H+ + NADPH + 9-methyl-3-oxo-decanoyl-ACP ⇌ NADP + 9-methyl-3-hydroxy-decanoyl-ACP | cytosol | 1.1.1.100 | - | -
11-methyl-3-oxo-dodecanoyl-ACP:NADP+ oxidoreductase | H+ + NADPH + 11-methyl-3-oxo-dodecanoyl-ACP ⇌ NADP + 11-methyl-3-hydroxy-dodecanoyl-ACP | cytosol | 1.1.1.100 | - | -
13-methyl-3-oxo-tetra-decanoyl-ACP:NADP+ oxidoreductase | H+ + NADPH + 13-methyl-3-oxo-tetra-decanoyl-ACP ⇌ NADP + 13-methyl-3-hydroxy-tetra-decanoyl-ACP | cytosol | 1.1.1.100 | - | -
15-methyl-3-oxo-hexa-decanoyl-ACP:NADP+ oxidoreductase | H+ + NADPH + 15-methyl-3-oxo-hexa-decanoyl-ACP ⇌ NADP + 15-methyl-3-hydroxy-hexa-decanoyl-ACP | cytosol | 1.1.1.100 | - | -
4-methyl-3-oxo-pentanoyl-ACP:NADP+ oxidoreductase | H+ + NADPH + 4-methyl-3-oxo-pentanoyl-ACP ⇌ NADP + 4-methyl-3-hydroxy-pentanoyl-ACP | cytosol | 1.1.1.100 | - | -
6-methyl-3-oxo-heptanoyl-ACP:NADP+ oxidoreductase | H+ + NADPH + 6-methyl-3-oxo-heptanoyl-ACP ⇌ NADP + 6-methyl-3-hydroxy-heptanoyl-ACP | cytosol | 1.1.1.100 | - | -
8-methyl-3-oxo-nonanoyl-ACP:NADP+ oxidoreductase | H+ + NADPH + 8-methyl-3-oxo-nonanoyl-ACP ⇌ NADP + 8-methyl-3-hydroxy-nonanoyl-ACP | cytosol | 1.1.1.100 | - | -
10-methyl-3-oxo-undecanoyl-ACP:NADP+ oxidoreductase | H+ + NADPH + 10-methyl-3-oxo-undecanoyl-ACP ⇌ NADP + 10-methyl-3-hydroxy-undecanoyl-ACP | cytosol | 1.1.1.100 | - | -
12-methyl-3-oxo-tridecanoyl-ACP:NADP+ oxidoreductase | H+ + NADPH + 12-methyl-3-oxo-tridecanoyl-ACP ⇌ NADP + 12-methyl-3-hydroxy-tridecanoyl-ACP | cytosol | 1.1.1.100 | - | -
14-methyl-3-oxo-pentadecanoyl-ACP:NADP+ oxidoreductase | H+ + NADPH + 14-methyl-3-oxo-pentadecanoyl-ACP ⇌ NADP + 14-methyl-3-hydroxy-pentadecanoyl-ACP | cytosol | 1.1.1.100 | - | -
3-Hydroxyoctodecanoyl-ACP:NADP+ oxidoreductase | H+ + NADPH + 3-Oxooctodecanoyl-ACP ⇌ NADP + 3-Hydroxyoctodecanoyl-ACP | cytosol | 1.1.1.100 | - | -
acyl-[acyl-carrier-protein]:NAD+ oxidoreductase | H+ + NADH + trans-2,3-Dehydroacyl-[acyl-carrier protein] → NAD + Acyl-[acyl-carrier protein] | cytosol | 1.3.1.9 | NC_003228_3_1323 | -
Acyl-[acyl-carrier protein]:NADP+ oxidoreductase (A-specific) | H+ + NADPH + trans-2,3-Dehydroacyl-[acyl-carrier protein] → NADP + Acyl-[acyl-carrier protein] | cytosol | 1.3.1.10, 1.3.1.104, 1.3.1.39 | NC_003228_3_1323 | -
(3R)-3-Hydroxypalmitoyl-[acyl-carrier protein] hydro-lyase | R-3-hydroxypalmitoyl-acyl-carrierprotein- ⇌ H2O + 2-Hexadecenoyl-[acyl-carrier protein] | cytosol | 4.2.1.59 | NC_003228_3_789 | -
rxn07579 | H+ + NADH + (2E)-Octadecenoyl-[acp] → NAD + Stearoyl-[acyl-carrier protein] | cytosol | 1.3.1.9 | NC_003228_3_1323 | -
RXN-9548 | H2O + Stearoyl-[acyl-carrier protein] → H+ + ACP + ocdca | cytosol | 3.1.2.14 | - | -
3-oxoacyl-[acyl-carrier-protein] reductase (n-C12:1) | H+ + NADPH + 3-oxo-cis-dodec-5-enoyl-[acyl-carrier protein] ⇌ NADP + (R)-3-hydroxy-cis-dodec-5-enoyl-[acyl-carrier protein] | cytosol | 1.1.1.100 | - | -
3-hydroxyacyl-[acyl-carrier-protein] dehydratase (n-C12:1) | (R)-3-hydroxy-cis-dodec-5-enoyl-[acyl-carrier protein] → H2O + trans-3-cis-5-dodecenoyl-[acyl-carrier protein] | cytosol | 4.2.1.59 | NC_003228_3_789 | -
enoyl-[acyl-carrier-protein] reductase (NADH) (n-C12:1) | H+ + NADH + trans-3-cis-5-dodecenoyl-[acyl-carrier protein] ⇌ NAD + cis-dodec-5-enoyl-[acyl-carrier protein] | cytosol | 1.3.1.9 | NC_003228_3_1323 | -
enoyl-[acyl-carrier-protein] reductase (NADPH) (n-C12:1) | H+ + NADPH + trans-3-cis-5-dodecenoyl-[acyl-carrier protein] ⇌ NADP + cis-dodec-5-enoyl-[acyl-carrier protein] | cytosol | 1.3.1.10, 1.3.1.104, 1.3.1.39 | NC_003228_3_1323 | -
3-oxoacyl-[acyl-carrier-protein] reductase (n-C14:1) | H+ + NADPH + 3-oxo-cis-myristol-7-eoyl-[acyl-carrier protein] ⇌ NADP + (R)-3-hydroxy-cis-myristol-7-eoyl-[acyl-carrier protein] | cytosol | 1.1.1.100 | - | -
3-hydroxyacyl-[acyl-carrier-protein] dehydratase (n-C14:1) | (R)-3-hydroxy-cis-myristol-7-eoyl-[acyl-carrier protein] → H2O + trans-3-cis-7-myristoleoyl-[acyl-carrier protein] | cytosol | 4.2.1.59 | NC_003228_3_789 | -
enoyl-[acyl-carrier-protein] reductase (NADH) (n-C14:1) | H+ + NADH + trans-3-cis-7-myristoleoyl-[acyl-carrier protein] ⇌ NAD + Tetradecenoyl-ACP | cytosol | 1.3.1.9 | NC_003228_3_1323 | -
enoyl-[acyl-carrier-protein] reductase (NADPH) (n-C14:1) | H+ + NADPH + trans-3-cis-7-myristoleoyl-[acyl-carrier protein] ⇌ NADP + Tetradecenoyl-ACP | cytosol | 1.3.1.10, 1.3.1.104, 1.3.1.39 | NC_003228_3_1323 | -
3-oxoacyl-[acyl-carrier-protein] reductase (n-C16:1) | H+ + NADPH + 3-oxo-cis-palm-9-eoyl-[acyl-carrier protein] ⇌ NADP + (R)-3-hydroxy-cis-palm-9-eoyl-[acyl-carrier protein] | cytosol | 1.1.1.100 | - | -
3-hydroxyacyl-[acyl-carrier-protein] dehydratase (n-C16:1) | (R)-3-hydroxy-cis-palm-9-eoyl-[acyl-carrier protein] → H2O + trans-3-cis-9-palmitoleoyl-[acyl-carrier protein] | cytosol | 4.2.1.59 | NC_003228_3_789 | -
enoyl-[acyl-carrier-protein] reductase (NADH) (n-C16:1) | H+ + NADH + trans-3-cis-9-palmitoleoyl-[acyl-carrier protein] ⇌ NAD + Hexadecenoyl-ACP | cytosol | 1.3.1.9 | NC_003228_3_1323 | -
enoyl-[acyl-carrier-protein] reductase (NADPH) (n-C16:1) | H+ + NADPH + trans-3-cis-9-palmitoleoyl-[acyl-carrier protein] ⇌ NADP + Hexadecenoyl-ACP | cytosol | 1.3.1.10, 1.3.1.104, 1.3.1.39 | NC_003228_3_1323 | -
3-oxoacyl-[acyl-carrier-protein] reductase (n-C18:0) | H+ + NADPH + 3-Oxooctadecanoyl-[acyl-carrier protein] ⇌ NADP + R-3-Hydroxyoctadecanoyl-acyl-carrierprotein- | cytosol | 1.1.1.100 | - | -
3-hydroxyacyl-[acyl-carrier-protein] dehydratase (n-C18:0) | R-3-Hydroxyoctadecanoyl-acyl-carrierprotein- → H2O + trans-octadec-2-enoyl-[acyl-carrier protein] | cytosol | 4.2.1.59 | NC_003228_3_789 | -
3-oxoacyl-[acyl-carrier-protein] reductase (n-C18:1) | H+ + NADPH + 3-oxo-cis-vacc-11-enoyl-[acyl-carrier protein] ⇌ NADP + (R)-3-hydroxy-cis-vacc-11-enoyl-[acyl-carrier protein] | cytosol | 1.1.1.100 | - | -
3-hydroxyacyl-[acyl-carrier-protein] dehydratase (n-C18:1) | (R)-3-hydroxy-cis-vacc-11-enoyl-[acyl-carrier protein] → H2O + trans-3-cis-11-vacceoyl-[acyl-carrier protein] | cytosol | 4.2.1.59 | NC_003228_3_789 | -
enoyl-[acyl-carrier-protein] reductase (NADH) (n-C18:1) | H+ + NADH + trans-3-cis-11-vacceoyl-[acyl-carrier protein] ⇌ NAD + Octadecenoyl-ACP | cytosol | 1.3.1.9 | NC_003228_3_1323 | -
enoyl-[acyl-carrier-protein] reductase (NADPH) (n-C18:1) | H+ + NADPH + trans-3-cis-11-vacceoyl-[acyl-carrier protein] ⇌ NADP + Octadecenoyl-ACP | cytosol | 1.3.1.10, 1.3.1.104, 1.3.1.39 | NC_003228_3_1323 | -
fatty-acyl-ACP hydrolase | H2O + Octadecanoyl-ACP → H+ + ACP + ocdca | cytosol | 3.1.2.14 | - | -

Subsystem: odd iso-branched-chain fatty acid biosynthesis